One subsystem of AGORA2 Streptococcus infantarius subsp infantarius ATCC BAA 102, a genome-scale metabolic model of Streptococcus infantarius subsp infantarius ATCC BAA 102, version 2.01: 9 reactions and 8 genes.

1. 6-phospho-beta-galactosidase, EC 3.2.1.85
   Water + Lactose 6-phosphate ⇌ 6-Phospho-D-galactose + D-glucose  (cytosol)

2. 6-phospho-beta-galactosidase, EC 3.2.1.85
   Water + Lactose 6-phosphate ⇌ 6-Phospho-D-galactose + beta D-glucose  (cytosol)
   Genes: 471872.6.peg.648

3. galactose-6-phosphate isomerase, EC 5.3.1.26
   6-Phospho-D-galactose ⇌ D-Tagatose 6-phosphate  (cytosol)
   Genes: 471872.6.peg.655 and 471872.6.peg.656

4. Galactokinase, EC 2.7.1.6
   ATP + D-Galactose → ADP + D-galactopyranose 1-phosphate + proton  (cytosol)
   Genes: 471872.6.peg.633

5. Galactose-1-Phosphate Uridylyltransferase, EC 2.7.7.10, 2.7.7.64
   D-galactopyranose 1-phosphate + proton + UTP ⇌ Diphosphate + UDP-D-galactose(2-)  (cytosol)
   Genes: 471872.6.peg.632

6. UDPglucose 4-Epimerase, EC 5.1.3.2
   UDPglucose ⇌ UDP-D-galactose(2-)  (cytosol)
   Genes: 471872.6.peg.631

7. UDPglucose-Hexose-1-Phosphate Uridylyltransferase, EC 2.7.7.12
   D-galactopyranose 1-phosphate + UDPglucose ⇌ D-Glucose 1-phosphate + UDP-D-galactose(2-)  (cytosol)

8. UTP-Glucose-1-Phosphate Uridylyltransferase, EC 2.7.7.9
   D-Glucose 1-phosphate + proton + UTP ⇌ Diphosphate + UDPglucose  (cytosol)
   Genes: 471872.6.peg.741

9. Tagatose-bisphosphate aldolase, EC 4.1.2.40
   D-Tagatose 1,6-biphosphate ⇌ Dihydroxyacetone phosphate + Glyceraldehyde 3-phosphate  (cytosol)
   Genes: 471872.6.peg.653

Subsystem: Galactose metabolism